SRR9219909.asm1 (Gibbons-Lab/2021_microbiome_course_data): Murein Biosynthesis
Organism: an organism or community that the file does not name
6 reactions and 4 genes.
The model file names no subsystems; reactions are grouped by the subsystem or pathway that their identifiers have in BiGG, VMH, KEGG or MetaCyc, so a group may be only a fragment of its pathway.

reaction | equation | compartment | EC | gene rule | PMID
ACNPLYS: N-Acetylneuraminate pyruvate-lyase | N-Acetyl-D-mannosamine + H2O + Phosphoenolpyruvate ⇌ N-Acetylneuraminate + Phosphate | cytosol | 2.5.1.56 | - | -
MDDCP5pp: Murein D,D-carboxypeptidase (murein5p3p) (periplasm) | H2O + Two linked disacharide pentapeptide and tripeptide murein units (uncrosslinked, middle of chain) → D-Alanine + Two linked disacharide tetrapeptide and tripeptide murein units (uncrosslinked, middle of chain) | periplasm | 3.4.16.4 | - | -
MPTG: Murein polymerizing transglycosylase | 2 Undecaprenyl-diphospho-N-acetylmuramoyl-(N-acetylglucosamine)-L-ala-D-glu-meso-2,6-diaminopimeloyl-D-ala-D-ala [cytosol] → 2 H+ [cytosol] + Two linked disacharide pentapeptide murein units (uncrosslinked, middle of chain) [periplasm] + 2 Undecaprenyl diphosphate [cytosol] | several | - | k141_134_294 or k141_139_128 or k141_175_37 or k141_45_52 or (k141_134_294 and k141_139_128) or (k141_139_128 and k141_45_52) | -
MCTP1App: Murein crosslinking transpeptidase 1A:(A2pm->D-ala) (periplasm) | Two linked disacharide pentapeptide murein units (uncrosslinked, middle of chain) → D-Alanine + Two disacharide linked murein units, pentapeptide crosslinked tetrapeptide (A2pm->D-ala) (middle of chain) | periplasm | - | k141_134_294 or k141_175_37 or k141_45_52 | -
MLDCP1App: Murein L,D-carboxypeptidase (murein5px4p) (periplasm) | H2O + Two disacharide linked murein units, pentapeptide crosslinked tetrapeptide (A2pm->D-ala) (middle of chain) → D-Alanyl-D-alanine + Two disacharide linked murein units, tripeptide crosslinked tetrapeptide (A2pm->D-ala) (middle of chain) | periplasm | 3.4.17.13 | - | -
MCTP1Bpp: Murein crosslinking transpeptidase 1B:(A2pm->A2pm) (periplasm) | Two linked disacharide pentapeptide murein units (uncrosslinked, middle of chain) → D-Alanyl-D-alanine + Two disacharide linked murein units, pentapeptide corsslinked tripeptide (A2pm->A2pm) (middle of chain) | periplasm | - | k141_134_294 or k141_175_37 or k141_45_52 | -

Genes: k141_134_294, k141_175_37, k141_45_52, k141_139_128